Path2Models BMID000000140611: Alanine, aspartate and glutamate metabolism
Organism: Thiomicrospira crunogena (strain XCL-2)
24 reactions and 41 genes.
The model assigns no subsystems; reactions are grouped by the KEGG pathway of their KEGG reaction, so a group may be only a fragment of its pathway. Arrows are two-way because the pipeline did not curate directions.

1. 5-phosphoribosylamine:diphosphate phospho-alpha-D-ribosyltransferase (glutamate-amidating), EC 2.4.2.14
   H2O + L-glutamine zwitterion + 5-phosphoribosyl diphosphate <=> diphosphate(3-) + 5-phosphonato-D-ribosylaminium(1-) + L-glutamate  (intracellular)
   Genes: Tcr_0808 or Tcr_1346 or MetaCyc_GHE8_825_MONOMER

2. hydrogen-carbonate:L-glutamine amido-ligase (ADP-forming, carbamate-phosphorylating), EC 6.3.5.5
   H2O + 2 ATP + L-glutamine zwitterion + bicarbonate <=> 2 H(+) + carbamoyl phosphate(2-) + 2 ADP + L-glutamate + phosphate  (intracellular)
   Genes: Tcr_0878 or Tcr_0879 or MetaCyc_GHE8_897_MONOMER or MetaCyc_GHE8_898_MONOMER

3. carbamoyl-phosphate:L-aspartate carbamoyltransferase, EC 2.1.3.2
   H(+) + N-carbamoyl-L-aspartate(2-) + phosphate <=> carbamoyl phosphate(2-) + L-aspartate(1-)  (intracellular)
   Genes: Tcr_1829 or MetaCyc_GHE8_1879_MONOMER

4. IMP:L-aspartate ligase (GDP-forming), EC 6.3.4.4
   H(+) + IMP(2-) + L-aspartate(1-) + GTP <=> 2 H(+) + GDP(2-) + N(6)-(1,2-dicarboxylatoethyl)-AMP(4-) + phosphate  (intracellular)
   Genes: Tcr_1094 or MetaCyc_GHE8_1115_MONOMER

5. N6-(1,2-dicarboxyethyl)AMP AMP-lyase (fumarate-forming), EC 4.3.2.2
   AMP + fumarate(2-) <=> N(6)-(1,2-dicarboxylatoethyl)-AMP(4-)  (intracellular)
   Genes: Tcr_1137 or MetaCyc_GHE8_1158_MONOMER

6. L-aspartate:L-glutamine amido-ligase (AMP-forming), EC 6.3.5.4
   H2O + ATP + L-glutamine zwitterion + L-aspartate(1-) <=> H(+) + diphosphate(3-) + AMP + L-asparagine zwitterion + L-glutamate  (intracellular)
   Genes: Tcr_0595 or Tcr_1235 or Tcr_1957 or Tcr_1958 or MetaCyc_GHE8_605_MONOMER

7. L-Asparagine amidohydrolase, EC 3.5.1.1, 3.5.1.38, 3.5.5.4
   NH4(+) + L-aspartate(1-) <=> L-asparagine zwitterion + H2O  (intracellular)
   Genes: Tcr_1235 or Tcr_0595 or MetaCyc_GHE8_1268_MONOMER

8. L-aspartate:ammonia ligase (AMP-forming), EC 6.3.1.1, 6.3.5.4
   H(+) + diphosphate(3-) + AMP + L-asparagine zwitterion <=> NH4(+) + ATP + L-aspartate(1-)  (intracellular)
   Genes: Tcr_0595 or Tcr_1235 or MetaCyc_GHE8_605_MONOMER

9. L-Aspartic acid:oxygen oxidoreductase (deaminating), EC 1.4.3.15, 1.4.3.16, 1.4.3.2
   H2O + dioxygen + L-aspartate(1-) <=> NH4(+) + hydrogen peroxide + oxaloacetate  (intracellular)
   Genes: Tcr_0729

10. L-Glutamate:NADP+ oxidoreductase (deaminating), EC 1.4.1.13, 1.4.1.2, 1.4.1.3, 1.4.1.4
   H2O + NADP(+) + L-glutamate <=> H(+) + NH4(+) + 2-oxoglutarate + NADPH  (intracellular)
   Genes: Tcr_1836 or Tcr_1755 or Tcr_1957 or Tcr_1958 or MetaCyc_GHE8_2013_MONOMER or MetaCyc_GHE8_2014_MONOMER

11. L-Aspartate:2-oxoglutarate aminotransferase, EC 2.6.1.1
   oxaloacetate + L-glutamate <=> 2-oxoglutarate + L-aspartate(1-)  (intracellular)
   Genes: Tcr_1755 or MetaCyc_GHE8_1799_MONOMER

12. L-Glutamate:NADP+ oxidoreductase (transaminating), EC 1.4.1.13
   H(+) + 2-oxoglutarate + L-glutamine zwitterion + NADPH <=> NADP(+) + 2 L-glutamate  (intracellular)
   Genes: Tcr_1957 or Tcr_1958 or Tcr_1755 or Tcr_1836 or Tcr_0595 or MetaCyc_GHE8_2013_MONOMER or MetaCyc_GHE8_2014_MONOMER

13. L-glutamate:NAD+ oxidoreductase (transaminating), EC 1.4.1.14
   H(+) + NADH(2-) + 2-oxoglutarate + L-glutamine zwitterion <=> NAD(+) + 2 L-glutamate  (intracellular)
   Genes: Tcr_1957 or Tcr_1958 or Tcr_1755 or Tcr_1836 or Tcr_0595

14. L-Glutamate:ammonia ligase (ADP-forming), EC 6.3.1.2
   H(+) + L-glutamine zwitterion + ADP + phosphate <=> NH4(+) + ATP + L-glutamate  (intracellular)
   Genes: Tcr_0536 or Tcr_1347 or Tcr_1798 or MetaCyc_GHE8_544_MONOMER or MetaCyc_GHE8_1380_MONOMER or MetaCyc_GHE8_1847_MONOMER

15. L-glutamine:D-fructose-6-phosphate isomerase (deaminating), EC 2.6.1.16
   L-glutamine zwitterion + beta-D-fructofuranose 6-phosphate(2-) <=> 2-ammonio-2-deoxy-D-glucopyranose 6-phosphate(1-) + L-glutamate  (intracellular)
   Genes: Tcr_1692 or MetaCyc_GHE8_1735_MONOMER

16. L-glutamate:NAD+ oxidoreductase (deaminating), EC 1.4.1.2, 1.4.1.3, 1.4.1.4
   H2O + NAD(+) + L-glutamate <=> H(+) + NADH(2-) + NH4(+) + 2-oxoglutarate  (intracellular)
   Genes: Tcr_1836 or Tcr_1755 or Tcr_1957 or Tcr_1958

17. L-Alanine:2-oxoglutarate aminotransferase, EC 2.6.1.2
   pyruvate + L-glutamate <=> 2-oxoglutarate + L-alanine zwitterion  (intracellular)
   Genes: Tcr_1755

18. Succinate-semialdehyde:NAD+ oxidoreductase, EC 1.2.1.16, 1.2.1.24
   2 H(+) + NADH(2-) + succinate(2-) <=> 4-oxobutanoate + H2O + NAD(+)  (intracellular)
   Genes: Tcr_0222 or Tcr_1887

19. Succinate-semialdehyde:NADP+ oxidoreductase, EC 1.2.1.16, 1.2.1.79
   2 H(+) + succinate(2-) + NADPH <=> 4-oxobutanoate + H2O + NADP(+)  (intracellular)
   Genes: Tcr_0222 or Tcr_1887

20. L-Glutamine amidohydrolase, EC 1.4.1.13, 1.4.7.1, 3.5.1.2, 3.5.1.38, 4.3.3.6, 6.3.5.4, 6.3.5.5
   H2O + L-glutamine zwitterion <=> NH4(+) + L-glutamate  (intracellular)
   Genes: Tcr_0536 or Tcr_1347 or Tcr_1798 or MetaCyc_GHE8_605_MONOMER or MetaCyc_GHE8_897_MONOMER or MetaCyc_GHE8_898_MONOMER or MetaCyc_GHE8_1377_MONOMER or MetaCyc_GHE8_2013_MONOMER or MetaCyc_GHE8_2014_MONOMER

21. Carbon-dioxide:ammonia ligase (ADP-forming,carbamate-phosphorylating), EC 6.3.4.16
   3 H(+) + carbamoyl phosphate(2-) + 2 ADP + phosphate <=> CO(2) + NH4(+) + H2O + 2 ATP  (intracellular)
   Genes: MetaCyc_GHE8_897_MONOMER or MetaCyc_GHE8_898_MONOMER

22. L-Citrulline:L-aspartate ligase (AMP-forming), EC 6.3.4.5
   H(+) + diphosphate(3-) + AMP + (N(omega)-L-arginino)succinate(1-) <=> L-citrulline zwitterion + ATP + L-aspartate(1-)  (intracellular)
   Genes: Tcr_0914 or MetaCyc_GHE8_935_MONOMER

23. N-Acetyl-L-aspartate amidohydrolase, EC 3.5.1.15
   H2O + N-acetyl-L-aspartate(2-) <=> acetate + L-aspartate(1-)  (intracellular)
   Genes: MetaCyc_GHE8_2118_MONOMER

24. 2-(Nomega-L-arginino)succinate arginine-lyase (fumarate-forming), EC 4.3.2.1
   L-argininium(1+) + fumarate(2-) <=> (N(omega)-L-arginino)succinate(1-)  (intracellular)
   Genes: Tcr_0110 or MetaCyc_GHE8_110_MONOMER

Genes: Tcr_0808, Tcr_1346, MetaCyc_GHE8_825_MONOMER, Tcr_1137, MetaCyc_GHE8_1158_MONOMER, Tcr_1094, MetaCyc_GHE8_1115_MONOMER, Tcr_0878, Tcr_0879, MetaCyc_GHE8_897_MONOMER, MetaCyc_GHE8_898_MONOMER, Tcr_1829, MetaCyc_GHE8_1879_MONOMER, Tcr_0595, Tcr_1235, Tcr_1957, Tcr_1958, MetaCyc_GHE8_605_MONOMER, MetaCyc_GHE8_1268_MONOMER, Tcr_0729, Tcr_1755, MetaCyc_GHE8_1799_MONOMER, Tcr_0914, MetaCyc_GHE8_935_MONOMER, Tcr_0110, MetaCyc_GHE8_110_MONOMER, Tcr_0222, Tcr_1887, Tcr_1836, MetaCyc_GHE8_2013_MONOMER, MetaCyc_GHE8_2014_MONOMER, Tcr_0536, Tcr_1347, Tcr_1798, MetaCyc_GHE8_544_MONOMER, MetaCyc_GHE8_1380_MONOMER, MetaCyc_GHE8_1847_MONOMER, Tcr_1692, MetaCyc_GHE8_1735_MONOMER, MetaCyc_GHE8_1377_MONOMER, MetaCyc_GHE8_2118_MONOMER